# Cardiolipin Biosynthesis CL(18:0/18:0/22:6(4Z,7Z,10Z,13Z,16Z,19Z)/18:1(9Z)) (SMP0028093, PW028970)

Organism: Homo sapiens
Category: Metabolic

## Description
Cardiolipin (CL) is an important component of the inner mitochondrial membrane where it constitutes about 20% of the total lipid composition. It is essential for the optimal function of numerous enzymes that are involved in mitochondrial energy metabolism. (Wikipedia) Cardiolipin biosynthesis occurs mainly in the mitochondria, but there also exists an alternative synthesis route for CDP-diacylglycerol that takes place in the endoplasmic reticulum. This second route may supplement this pathway. All membrane-localized enzymes are coloured dark green in the image. First, dihydroxyacetone phosphate (or glycerone phosphate) from glycolysis is used by the cytosolic enzyme glycerol-3-phosphate dehydrogenase [NAD(+)] to synthesize sn-glycerol 3-phosphate. Second, the mitochondrial outer membrane enzyme glycerol-3-phosphate acyltransferase esterifies an acyl-group to the sn-1 position of sn-glycerol 3-phosphate to form 1-acyl-sn-glycerol 3-phosphate (lysophosphatidic acid or LPA). Third, the enzyme 1-acyl-sn-glycerol-3-phosphate acyltransferase converts LPA into phosphatidic acid (PA or 1,2-diacyl-sn-glycerol 3-phosphate) by esterifying an acyl-group to the sn-2 position of the glycerol backbone. PA is then transferred to the inner mitochondrial membrane to continue cardiolipin synthesis. Fourth, magnesium-dependent phosphatidate cytidylyltransferase catalyzes the conversion of PA into CDP-diacylglycerol. Fifth, CDP-diacylglycerol--glycerol-3-phosphate 3-phosphatidyltransferase synthesizes phosphatidylglycerophosphate (PGP). Sixth, phosphatidylglycerophosphatase and protein-tyrosine phosphatase dephosphorylates PGP to form phosphatidylglycerol (PG). Last, cardiolipin synthase catalyzes the synthesis of cardiolipin by transferring a phosphatidyl group from a second CDP-diacylglycerol to PG. It requires a divalent metal cation cofactor.

## Reactions
1. NADH + Dihydroxyacetone phosphate + Hydrogen Ion => NAD + Glycerol 3-phosphate; catalyst: Glycerol-3-phosphate dehydrogenase [NAD(+)], cytoplasmic (GPD1)
2. Stearoyl-CoA + Glycerol 3-phosphate => Coenzyme A + LPA(18:0/0:0); catalyst: Glycerol-3-phosphate acyltransferase 1, mitochondrial (GPAM)
3. Stearoyl-CoA + LPA(18:0/0:0) => Coenzyme A + PA(18:0/18:0); catalyst: 1-acyl-sn-glycerol-3-phosphate acyltransferase epsilon (AGPAT5)
4. Cytidine triphosphate + PA(18:0/18:0) => Pyrophosphate + CDP-DG(18:0/18:0); catalyst: Phosphatidate cytidylyltransferase 2 (CDS2); EC 2.7.7.41
5. CDP-DG(18:0/18:0) + Glycerol 3-phosphate => Cytidine monophosphate + PGP(18:0/18:0); catalyst: CDP-diacylglycerol--glycerol-3-phosphate 3-phosphatidyltransferase, mitochondrial (PGS1); EC 2.7.8.5
6. Water + PGP(18:0/18:0) => PG(18:0/18:0) + Phosphate; catalyst: Phosphatidylglycerophosphatase and protein-tyrosine phosphatase 1 (PTPMT1)
7. CDP-DG(22:6(4Z,7Z,10Z,13Z,16Z,19Z)/18:1(9Z)) + PG(18:0/18:0) => Cytidine monophosphate + CL(18:0/18:0/22:6(4Z,7Z,10Z,13Z,16Z,19Z)/18:1(9Z)); catalyst: Cardiolipin synthase (CRLS1)

## Linked pathways
Glycolysis via Dihydroxyacetone phosphate

## Proteins
Phosphatidate cytidylyltransferase 2 (CDS2, O95674); Cardiolipin synthase (CRLS1, Q9UJA2); CDP-diacylglycerol--glycerol-3-phosphate 3-phosphatidyltransferase, mitochondrial (PGS1, Q32NB8); Glycerol-3-phosphate acyltransferase 1, mitochondrial (GPAM, Q9HCL2); Glycerol-3-phosphate dehydrogenase [NAD(+)], cytoplasmic (GPD1, P21695); Phosphatidylglycerophosphatase and protein-tyrosine phosphatase 1 (PTPMT1, Q8WUK0); 1-acyl-sn-glycerol-3-phosphate acyltransferase epsilon (AGPAT5, Q9NUQ2)

## Metabolites
CDP-DG(18:0/18:0); CDP-DG(22:6(4Z,7Z,10Z,13Z,16Z,19Z)/18:1(9Z)); CL(18:0/18:0/22:6(4Z,7Z,10Z,13Z,16Z,19Z)/18:1(9Z)); Coenzyme A; Cytidine monophosphate; Cytidine triphosphate; Dihydroxyacetone phosphate; Glycerol 3-phosphate; Hydrogen Ion; LPA(18:0/0:0); NAD; NADH; PA(18:0/18:0); PG(18:0/18:0); PGP(18:0/18:0); Phosphate; Pyrophosphate; Stearoyl-CoA; Water

## References
PMID 16678169, PMID 21173190, PMID 22409430, PMID 18238778, PMID 16460752, PMID 24549054, PMID 7772607, PMID 14702039, PMID 17974005